SRR9220660.asm1 (Gibbons-Lab/2021_microbiome_course_data): Riboflavin metabolism
Organism: an organism or community that the file does not name
3 reactions and 7 genes.
The model file names no subsystems; reactions are grouped by the subsystem or pathway that their identifiers have in BiGG, VMH, KEGG or MetaCyc, so a group may be only a fragment of its pathway.

1. Acid phosphatase (FMN) (ACP1_FMN), EC 3.1.3.102, 3.1.3.2
   FMN C17H19N4O9P + H2O → Phosphate + Riboflavin C17H20N4O6  (cytosol)
   Genes: k141_391_66 or k141_463_255 or k141_610_45 or k141_839_38

2. GTP cyclohydrolase II (GTPCII)
   GTP + 3 H2O → 2 5 Diamino 6 hydroxy 4 5 phosphoribosylamino pyrimidine + Formate + 2 H+ + Diphosphate  (cytosol)
   Genes: k141_670_38 or k141_93_69

3. Diaminohydroxyphosphoribosylaminopyrimidine deaminase (DHPPDA)
   2 5 Diamino 6 hydroxy 4 5 phosphoribosylamino pyrimidine + H2O + H+ → 5-Amino-6-(5'-phosphoribosylamino)uracil + Ammonium  (cytosol)
   Genes: k141_391_99

Genes: k141_391_66, k141_463_255, k141_610_45, k141_839_38, k141_391_99, k141_670_38, k141_93_69